Lysine degradation in [Clostridium] sp. 42 12 & CAG:75 (metagenomic species pangenome msp_0194)
Subsystem of Gut microbiome atlas model msp_0194, a genome-scale metabolic model of [Clostridium] sp. 42 12 & CAG:75 (metagenomic species pangenome msp_0194). It holds 3 reactions.
The model file names no subsystems; reactions are grouped by the subsystem or pathway that their identifiers have in BiGG, VMH, KEGG or MetaCyc, so a group may be only a fragment of its pathway.

- L-Lysine + H+ → CO2 + Cadaverine in the cytosol. L-Lysine carboxy-lyase (EC 4.1.1.18), no gene assigned.
- NADH + H+ + Crotonyl-CoA → NAD + Butyryl-CoA in the cytosol. Butanoyl-CoA:(acceptor) 2,3-oxidoreductase (EC 1.3.1.44, 1.3.99.2), no gene assigned.
- Glycine + 4-Trimethylammoniobutanal ⇌ 3-Hydroxy-N6,N6,N6-trimethyl-L-lysine in the cytosol. 5,10-Methylenetetrahydrofolate:glycine hydroxymethyltransferase (EC 2.1.2.1, 4.1.2.-), no gene assigned.